Terpenoid backbone biosynthesis in Prevotella amnii DSM 23384 = JCM 14753
Subsystem of 1122979.3 (emmamglass/bacterialvaginosis_interactions), a genome-scale metabolic model of Prevotella amnii DSM 23384 = JCM 14753. It holds 11 reactions and 9 genes.
The model file names no subsystems; reactions are grouped by the subsystem or pathway that their identifiers have in BiGG, VMH, KEGG or MetaCyc, so a group may be only a fragment of its pathway.
The model names genes by KEGG entries, such as pje:CRM71_08560. These are probably homologs, not this organism's own genes.

reaction | equation | compartment | EC | gene rule | PMID
(E)-4-hydroxy-3-methylbut-2-en-1-yl-diphosphate:oxidized ferredoxin | 2-C-methyl-D-erythritol2-4-cyclodiphosphate + 2 Reducedferredoxin + 2 H+ ⇌ 1-Hydroxy-2-methyl-2-butenyl 4-diphosphate + 2 Oxidizedferredoxin + H2O | cytosol | 1.17.7.1 | pje:CRM71_08560 | -
(E)-4-hydroxy-3-methylbut-2-en-1-yl diphosphate reductase | NADH + H+ + 1-Hydroxy-2-methyl-2-butenyl 4-diphosphate → DMAPP + H2O + NAD | cytosol | 1.17.1.2 | piv:NCTC13079_00754 or pje:CRM71_15140 | -
(2E,6E)-farnesyl diphosphate synthetase | Isopentenyldiphosphate + DMAPP → PPi + H+ + Geranyldiphosphate | cytosol | 2.5.1.1 | pje:CRM71_12440 | -
(2E,6E)-farnesyl diphosphate synthase | Geranyldiphosphate + Isopentenyldiphosphate → Farnesyldiphosphate + PPi + H+ | cytosol | 2.5.1.10 | pje:CRM71_12440 | -
Trans,Trans-Farnesyl-Diphosphate:Isopentenyl-Diphosphate Farnesyltranstransferase | Isopentenyldiphosphate + Farnesyldiphosphate → Geranylgeranyl diphosphate + PPi + H+ | cytosol | 2.5.1.29 | pje:CRM71_12440 | -
(2E,6E)-Farnesyl-Diphosphate:Isopentenyl-Diphosphate Farnesyltranstransferase (Adding 5 Isopentenyl Units) | 5 Isopentenyldiphosphate + Farnesyldiphosphate → 5 PPi + 5 H+ + Farnesylfarnesylgeraniol | cytosol | 2.5.1.90 | pfus:ADJ77_06330 | -
(E)-4-hydroxy-3-methylbut-2-en-1-yl diphosphate reductase | NADPH + H+ + 1-Hydroxy-2-methyl-2-butenyl 4-diphosphate → Isopentenyldiphosphate + H2O + NADP | cytosol | 1.17.1.2 | piv:NCTC13079_00754 or pje:CRM71_15140 | -
Di-Trans,Poly-Cis-Decaprenyl-Diphosphate:Isopentenyl-Diphosphate | trans,trans,cis-Geranylgeranyl diphosphate + 7 Isopentenyldiphosphate → 7 PPi + 7 H+ + Bactoprenyl diphosphate | cytosol | 2.5.1.31 | pdn:HMPREF9137_0559 | -
Cdp-Me Kinase | 4--cytidine5-diphospho-2-C-methyl-D-erythritol + ATP ⇌ 2-phospho-4--cytidine5-diphospho-2-C-methyl-D-erythritol + ADP + H+ | cytosol | 2.7.1.148 | pje:CRM71_10745 | -
2-C-methyl-D-erythritol 2,4-cyclodiphosphate synthase | CMP + 2-C-methyl-D-erythritol2-4-cyclodiphosphate → 2-phospho-4--cytidine5-diphospho-2-C-methyl-D-erythritol | cytosol | 4.6.1.12 | pje:CRM71_00450 | -
1-Deoxy-D-xylulose-5-phosphate isomeroreductase | 2-C-methyl-D-erythritol4-phosphate + NADP ⇌ NADPH + H+ + 1-deoxy-D-xylulose5-phosphate | cytosol | 1.1.1.267 | pfus:ADJ77_05125 | -

Genes: pje:CRM71_08560, piv:NCTC13079_00754, pje:CRM71_15140, pje:CRM71_12440, pfus:ADJ77_06330, pje:CRM71_10745, pdn:HMPREF9137_0559, pje:CRM71_00450, pfus:ADJ77_05125